Cardiolipin Biosynthesis CL(15:0/15:0/16:0/22:0) (SMP0097689, PW098712)

Organism: Drosophila melanogaster
Category: Metabolite Pathway / Metabolic

Summary
Cardiolipin (CL) is an important component of the inner mitochondrial membrane where it constitutes about 20% of the total lipid composition. It is essential for the optimal function of numerous enzymes that are involved in mitochondrial energy metabolism (Wikipedia). Cardiolipin biosynthesis occurs mainly in the mitochondria, but there also exists an alternative synthesis route for CDP-diacylglycerol that takes place in the endoplasmic reticulum. This second route may supplement this pathway. All membrane-localized enzymes are coloured dark green in the image. First, dihydroxyacetone phosphate (or glycerone phosphate) from glycolysis is used by the cytosolic enzyme glycerol-3-phosphate dehydrogenase [NAD(+)] to synthesize sn-glycerol 3-phosphate. Second, the mitochondrial outer membrane enzyme glycerol-3-phosphate acyltransferase esterifies an acyl-group to the sn-1 position of sn-glycerol 3-phosphate to form 1-acyl-sn-glycerol 3-phosphate (lysophosphatidic acid or LPA). Third, the enzyme 1-acyl-sn-glycerol-3-phosphate acyltransferase converts LPA into phosphatidic acid (PA or 1,2-diacyl-sn-glycerol 3-phosphate) by esterifying an acyl-group to the sn-2 position of the glycerol backbone. PA is then transferred to the inner mitochondrial membrane to continue cardiolipin synthesis. Fourth, magnesium-dependent phosphatidate cytidylyltransferase catalyzes the conversion of PA into CDP-diacylglycerol. Fifth, CDP-diacylglycerol--glycerol-3-phosphate 3-phosphatidyltransferase synthesizes phosphatidylglycerophosphate (PGP). Sixth, phosphatidylglycerophosphatase and protein-tyrosine phosphatase dephosphorylates PGP to form phosphatidylglycerol (PG). Last, cardiolipin synthase catalyzes the synthesis of cardiolipin by transferring a phosphatidyl group from a second CDP-diacylglycerol to PG. It requires a divalent metal cation cofactor.

Reactions and transport
1. NADH + Dihydroxyacetone phosphate + Hydrogen Ion => NAD + Glycerol 3-phosphate; catalyst: Glycerol-3-phosphate dehydrogenase [NAD(+)], cytoplasmic (Gpdh)
2. Pentadecanoyl-CoA + Glycerol 3-phosphate => Coenzyme A + LPA(15:0/0:0); catalyst: BcDNA.GH07066 (mino)
3. Pentadecanoyl-CoA + LPA(15:0/0:0) => Coenzyme A + PA(15:0/15:0); catalyst: 1-acyl-sn-glycerol-3-phosphate acyltransferase (Agpat1)
4. Transport: PA(15:0/15:0) [Mitochondrial Outer Membrane] => PA(15:0/15:0) [Mitochondrial Inner Membrane]
5. Cytidine triphosphate + PA(15:0/15:0) => CDP-DG(15:0/15:0) + Pyrophosphate; catalyst: Phosphatidate cytidylyltransferase (CdsA-RA); EC 2.7.7.41
6. CDP-DG(15:0/15:0) + Glycerol 3-phosphate => Cytidine monophosphate + PGP(15:0/15:0); catalyst: CDP-diacylglycerol--glycerol-3-phosphate 3-phosphatidyltransferase (PL D); EC 2.7.8.5
7. Water + PGP(15:0/15:0) => PG(15:0/15:0) + Phosphate; catalyst: Phosphatidylglycerophosphatase and protein-tyrosine phosphatase 1 (PTPMT1)
8. CDP-DG(16:0/22:0) + PG(15:0/15:0) => CL(15:0/15:0/16:0/22:0) + Cytidine monophosphate; catalyst: Probable cardiolipin synthase (CMP-forming) (CLS)

Linked pathways
Glycolysis via Dihydroxyacetone phosphate

Proteins
Phosphatidate cytidylyltransferase (CdsA-RA, B6IDT4); BcDNA.GH07066 (mino, Q9Y137); 1-acyl-sn-glycerol-3-phosphate acyltransferase (Agpat1, Q9VYJ4); Glycerol-3-phosphate dehydrogenase [NAD(+)], cytoplasmic (Gpdh, Q9VML0); CDP-diacylglycerol--glycerol-3-phosphate 3-phosphatidyltransferase (PL D, Q9VE36); Phosphatidylglycerophosphatase and protein-tyrosine phosphatase 1 (PTPMT1, Q9VCI6); Probable cardiolipin synthase (CMP-forming) (CLS, Q9VBN4)

Metabolites
CDP-DG(15:0/15:0); CDP-DG(16:0/22:0); CL(15:0/15:0/16:0/22:0); Coenzyme A; Cytidine monophosphate; Cytidine triphosphate; Dihydroxyacetone phosphate; Glycerol 3-phosphate; Hydrogen Ion; LPA(15:0/0:0); NAD; NADH; PA(15:0/15:0); PG(15:0/15:0); PGP(15:0/15:0); Pentadecanoyl-CoA; Phosphate; Pyrophosphate; Water

References
PMID 21676256, PMID 22409430, PMID 21985965, PMID 10731132, PMID 12537568, PMID 12537572